Nucleotide sugar metabolism in Pseudomonas aeruginosa E2
Subsystem of AGORA2 Pseudomonas aeruginosa E2, a genome-scale metabolic model of Pseudomonas aeruginosa E2, version 2.01. It holds 3 reactions and 6 genes.
Reactions are grouped by the subsystem they have in other AGORA2 strains.

reaction | equation | compartment | EC | gene rule | PMID
AGPGT: GTP:alpha-D-glucose-1-phosphate guanylyltransferase | D-Glucose 1-phosphate + GTP + H+ => GDP-glucose + Diphosphate | cytoplasm | - | P998_RS13060 or WP_003091155.1 | -
G1PTT: Glucose-1-Phosphate Thymidylyltransferase | dTTP + D-Glucose 1-phosphate + H+ => dTDP-glucose(2-) + Diphosphate | cytoplasm | 2.7.7.24 | WP_003096181.1 or P998_RS27460 | -
TDPGDH: DTDPglucose 4, 6-Dehydratase | dTDP-glucose(2-) => dTDP-4-dehydro-6-deoxy-alpha-D-glucose(2-) + H2O | cytoplasm | 4.2.1.46 | WP_003146505.1 or P998_RS27450 | -

Genes: P998_RS13060, WP_003091155.1, WP_003096181.1, P998_RS27460, WP_003146505.1, P998_RS27450